AGORA2 Streptococcus sanguinis SK36: Arginine and proline metabolism
Organism: Streptococcus sanguinis SK36
19 reactions and 11 genes.

1. acetylglutamate kinase, EC 2.7.2.8
   N-acetyl-L-glutamate(2-) + ATP -> N-acetyl-L-gamma-glutamyl phosphate(3-) + ADP  (cytosol)
   Genes: 388919.9.725_19_1.peg

2. acetylornithine transaminase, EC 2.6.1.11
   N(2)-acetyl-L-ornithine + 2-Oxoglutarate <-> 2-acetamido-5-oxopentanoate + L-glutamate  (cytosol)
   Genes: 388919.9.724_7.peg

3. glutamate 5-kinase, EC 2.7.2.11
   ATP + L-glutamate -> ADP + L-Glutamate 5-phosphate  (cytosol)
   Genes: 388919.9.1019.peg

4. Adenosylmethionine Decarboxylase, EC 4.1.1.50
   S-Adenosyl-L-methionine + proton -> S-Adenosylmethioninamine + Carbon dioxide  (cytosol)

5. Arginine deiminase, EC 3.5.3.6
   L-arginine + Water -> L-citrulline + Ammonium  (cytosol)
   Genes: g.1182.peg.1927 or g.1182.peg.1927

6. arginine decarboxylase, EC 4.1.1.19
   L-arginine + proton -> agmatinium(2+) + Carbon dioxide  (cytosol)

7. agmatinase, EC 3.5.3.11
   agmatinium(2+) + Water -> Putrescine + Urea  (cytosol)

8. Carbamate kinase, EC 2.7.2.2
   ATP + Carbon dioxide + Ammonium <-> ADP + Carbamoyl phosphate + 2 proton  (cytosol)
   Genes: g.1182.peg.1559

9. N-acetylornithine carbamoyltransferase, EC 2.1.3.9
   N(2)-acetyl-L-ornithine + Carbamoyl phosphate -> N-Acetyl-L-citrulline + hydrogenphosphate  (cytosol)
   Genes: 388919.8.peg.664

10. L-Erythro-4-Hydroxyglutamate:2-Oxoglutarate Aminotransferase, EC 2.6.1.1
   2-Oxoglutarate + erythro-4-hydroxy-L-glutamate(1-) -> 4-hydroxy-2-oxoglutarate(2-) + L-glutamate  (cytosol)
   Genes: g.1182.peg.325

11. gamma-glutamyl-gamma aminobutyric acid dehydrogenase, EC 1.2.1.-
   gamma-glutamyl-gamma-butyraldehyde + Water + Nicotinamide adenine dinucleotide phosphate <-> gamma-glutamyl-gamma aminobutyric acid + 2 proton + Nicotinamide adenine dinucleotide phosphate - reduced  (cytosol)
   Genes: g.1182.peg.832

12. Gamma-glutamyl-gamma aminobutyric acid dehydrogenase, NAD, EC 1.2.1.-
   gamma-glutamyl-gamma-butyraldehyde + Water + Nicotinamide adenine dinucleotide <-> gamma-glutamyl-gamma aminobutyric acid + 2 proton + Nicotinamide adenine dinucleotide - reduced  (cytosol)
   Genes: g.1182.peg.832

13. methylthioadenosine nucleosidase, EC 3.2.2.16
   5-Methylthioadenosine + Water -> 5-Methylthio-D-ribose + Adenine  (cytosol)
   Genes: g.1182.peg.576 and g.1182.peg.576

14. ornithine transaminase, EC 2.6.1.13
   2-Oxoglutarate + Ornithine -> L-Glutamate 5-semialdehyde + L-glutamate  (cytosol)

15. L-ProlineNADP+ 5-oxidoreductase, EC 1.5.1.2
   Nicotinamide adenine dinucleotide phosphate + L-proline <-> 1-Pyrroline-5-carboxylate + 2 proton + Nicotinamide adenine dinucleotide phosphate - reduced  (cytosol)
   Genes: 388919.8.peg.961

16. L-ProlineNAD+ 5-Oxidoreductase, EC 1.5.1.2, 1.5.99.8
   Nicotinamide adenine dinucleotide + L-proline -> 1-Pyrroline-5-carboxylate + 2 proton + Nicotinamide adenine dinucleotide - reduced  (cytosol)
   Genes: g.1182.peg.683

17. Succinylarginine dihydrolase, EC 2.6.1.69
   2 Water + 2 proton + N2-Succinyl-L-arginine -> Carbon dioxide + 2 Ammonium + N2-Succinyl-L-ornithine  (cytosol)
   Genes: g.1182.peg.1927

18. N-succinyl-L-citrulline desuccinylase (spontaneous)
   Water + N-succinyl-L-citrulline -> L-citrulline + proton + Succinate  (cytosol)

19. putative succinylornthine synthesis (hypothetical reaction)
   Ornithine + Succinate -> Water + N2-Succinyl-L-ornithine  (cytosol)